Fructose and mannose metabolism in Anaerobaculum hydrogeniformans OS1, ATCC BAA-1850
Subsystem of AGORA 1.03 Anaerobaculum hydrogeniformans OS1, ATCC BAA-1850, a genome-scale metabolic model of Anaerobaculum hydrogeniformans OS1, ATCC BAA-1850. It holds 3 reactions.

1. Hexokinase (D-Mannose:ATP), EC 2.7.1.1, 2.7.1.7
   ATP + D-Mannose -> ADP + H+ + D-Mannose 6-phosphate  (cytosol)

2. Mannose-6-Phosphate Isomerase, EC 5.3.1.8
   D-Mannose 6-phosphate <-> D-Fructose 6-phosphate  (cytosol)

3. Hexokinase (D-Fructose:ATP), EC 2.7.1.1, 2.7.1.4
   ATP + D-Fructose -> ADP + D-Fructose 6-phosphate + H+  (cytosol)